One subsystem of Path2Models BMID000000141890, a genome-scale metabolic model of Bacillus pseudofirmus (strain OF4): 5 reactions and 8 genes.
The model assigns no subsystems; reactions are grouped by the KEGG pathway of their KEGG reaction, so a group may be only a fragment of its pathway. Arrows are two-way because the pipeline did not curate directions.

1. L-Phenylalanine:2-oxoglutarate aminotransferase, EC 2.6.1.1, 2.6.1.24, 2.6.1.42, 2.6.1.5, 2.6.1.57, 2.6.1.58, 2.6.1.60, 2.6.1.7, 2.6.1.9
   2-oxoglutarate + L-phenylalanine <=> keto-phenylpyruvate + L-glutamate  (intracellular)
   Genes: BpOF4_15485 or BpOF4_15650 or BpOF4_18775 or MetaCyc_GJI9_621_MONOMER or MetaCyc_GJI9_1600_MONOMER or MetaCyc_GJI9_2215_MONOMER
   KEGG R00694

2. L-phenylalanine:pyruvate aminotransferase, EC 2.6.1.58
   pyruvate + L-phenylalanine <=> keto-phenylpyruvate + L-alanine zwitterion  (intracellular)
   Genes: BpOF4_15485 or BpOF4_15650 or BpOF4_18775
   KEGG R00692

3. L-Lysine:NAD+ 6-oxidoreductase (deaminating), EC 1.4.1.18
   H2O + L-lysinium(1+) + NAD(+) <=> H(+) + NADH(2-) + NH4(+) + allysine zwitterion  (intracellular)
   KEGG R00446

4. (S)-2-Amino-6-oxohexanoate hydro-lyase (spontaneous), EC 1.4.1.18
   H(+) + H2O + L-1-piperideine-6-carboxylate <=> allysine zwitterion  (intracellular)
   KEGG R02317

5. L-lysine carboxy-lyase (cadaverine-forming), EC 4.1.1.18
   H(+) + L-lysinium(1+) <=> CO(2) + cadaverine  (intracellular)
   Genes: MetaCyc_GJI9_36_MONOMER or MetaCyc_GJI9_2614_MONOMER
   KEGG R00462

Genes: BpOF4_15485, BpOF4_15650, BpOF4_18775, MetaCyc_GJI9_621_MONOMER, MetaCyc_GJI9_1600_MONOMER, MetaCyc_GJI9_2215_MONOMER, MetaCyc_GJI9_36_MONOMER, MetaCyc_GJI9_2614_MONOMER

Subsystem: Tropane, piperidine and pyridine alkaloid biosynthesis